One subsystem of AGORA2 Escherichia coli 90 0091, a genome-scale metabolic model of Escherichia coli 90 0091, version 2.01: 4 reactions and 7 genes.

reaction | equation | compartment | EC | gene rule | PMID
Diphosphomevalonate Decarboxylase, Cytosol | (R)-5-Diphosphomevalonate + ATP => ADP + Carbon dioxide + Isopentenyl diphosphate + hydrogenphosphate | cytosol | - | WP_000137640.1 | -
Isopentenyl-Diphosphate D-Isomerase | Isopentenyl diphosphate <=> Dimethylallyl diphosphate | cytosol | 5.3.3.2 | WP_001192814.1 or BC08_RS21480 | -
(2E,6E)-farnesyl-diphosphate diphosphate-lyase(alpha-farnesene-forming) | Farnesyl diphosphate <=> alpha-Farnesene + Diphosphate | cytosol | - | WP_001297933.1 or BC08_RS18080 | -
Mevalonate Kinase (ATP) Cytosol | ATP + (R)-mevalonate => (R)-5-phosphonatomevalonate(3-) + ADP + proton | cytosol | - | BC08_RS18750 or WP_001219315.1 | -

Subsystem: Squalene and cholesterol synthesis